fatty acid beta-oxidation II (peroxisome) in Francisella tularensis subsp. tularensis SCHU S4
Subsystem of 177416.18 (emmamglass/Bacterial_Pathogens_GENRE_Database), a genome-scale metabolic model of Francisella tularensis subsp. tularensis SCHU S4. It holds 3 reactions and 1 gene.
The model file names no subsystems; reactions are grouped by the subsystem or pathway that their identifiers have in BiGG, VMH, KEGG or MetaCyc, so a group may be only a fragment of its pathway.
Identifiers like ftu:FTT_1529 are KEGG genes, often of other species, which seem to stand in for this genome's matching genes.

- Myristoyl-CoA + O2 → H2O2 + (2E)-Tetradecenoyl-CoA in the cytosol. Acyl-Coa Oxidase (EC 1.3.3.6), encoded by ftu:FTT_1529.
- Palmitoyl-CoA + O2 → (2E)-Hexadecenoyl-CoA + H2O2 in the cytosol. Acyl-Coa Oxidase (EC 1.3.3.6), encoded by ftu:FTT_1529.
- Hexanoyl-CoA + O2 → (2E)-Hexenoyl-CoA + H2O2 in the cytosol. Acyl-Coa Oxidase (EC 1.3.3.6), encoded by ftu:FTT_1529.